A KEGG organism pathway
Organism: Streptomyces sp. PBH53 (Prokaryotes > Bacteria > Actinomycetota > Streptomyces) (part 1 of 9)
Projected from a reference pathway through KEGG orthologs, so not all of it need apply to this organism.

## Reaction sequence 1 (genes listed for only part of it)
1. Palmitoyl-CoA <=> trans-Hexadec-2-enoyl-CoA. Palmitoyl-CoA + FAD <=> trans-Hexadec-2-enoyl-CoA + FADH2 (R01279, EC 1.3.8.7, 1.3.8.8). Catalysed by acyl-CoA dehydrogenase: QR97_10210, QR97_21030, QR97_38835, QR97_39565; long-chain-acyl-CoA dehydrogenase: QR97_06900.
2. trans-Hexadec-2-enoyl-CoA <=> (S)-3-Hydroxyhexadecanoyl-CoA. (S)-3-Hydroxyhexadecanoyl-CoA <=> trans-Hexadec-2-enoyl-CoA + H2O (R04738, EC 4.2.1.17). Catalysed by enoyl-CoA hydratase: QR97_08775; 3-hydroxyacyl-CoA dehydrogenase / enoyl-CoA hydratase / 3-hydroxybutyryl-CoA epimerase: QR97_18075.
3. (S)-3-Hydroxyhexadecanoyl-CoA <=> 3-Oxopalmitoyl-CoA. (S)-3-Hydroxyhexadecanoyl-CoA + NAD+ <=> 3-Oxopalmitoyl-CoA + NADH + H+ (R04737, EC 1.1.1.35). Catalysed by 3-hydroxyacyl-CoA dehydrogenase / enoyl-CoA hydratase / 3-hydroxybutyryl-CoA epimerase: QR97_18075.
4. 3-Oxopalmitoyl-CoA <=> Tetradecanoyl-CoA + Acetyl-CoA. Tetradecanoyl-CoA + Acetyl-CoA <=> CoA + 3-Oxopalmitoyl-CoA (R03991, EC 2.3.1.16). Catalysed by acetyl-CoA acyltransferase: QR97_05445, QR97_22425, QR97_25295, QR97_26600.
5. Tetradecanoyl-CoA <=> trans-Tetradec-2-enoyl-CoA. Tetradecanoyl-CoA + FAD <=> trans-Tetradec-2-enoyl-CoA + FADH2 (R03990, EC 1.3.8.7, 1.3.8.8). Catalysed by acyl-CoA dehydrogenase: QR97_10210, QR97_21030, QR97_38835, QR97_39565; long-chain-acyl-CoA dehydrogenase: QR97_06900.
6. trans-Tetradec-2-enoyl-CoA <=> (S)-3-Hydroxytetradecanoyl-CoA. (S)-3-Hydroxytetradecanoyl-CoA <=> trans-Tetradec-2-enoyl-CoA + H2O (R04740, EC 4.2.1.17). Catalysed by enoyl-CoA hydratase: QR97_08775; 3-hydroxyacyl-CoA dehydrogenase / enoyl-CoA hydratase / 3-hydroxybutyryl-CoA epimerase: QR97_18075.
7. (S)-3-Hydroxytetradecanoyl-CoA <=> 3-Oxotetradecanoyl-CoA. (S)-3-Hydroxytetradecanoyl-CoA + NAD+ <=> 3-Oxotetradecanoyl-CoA + NADH (R04739, EC 1.1.1.35). Catalysed by 3-hydroxyacyl-CoA dehydrogenase / enoyl-CoA hydratase / 3-hydroxybutyryl-CoA epimerase: QR97_18075.
8. 3-Oxotetradecanoyl-CoA <=> Lauroyl-CoA + Acetyl-CoA. Lauroyl-CoA + Acetyl-CoA <=> CoA + 3-Oxotetradecanoyl-CoA (R03858, EC 2.3.1.16). Catalysed by acetyl-CoA acyltransferase: QR97_05445, QR97_22425, QR97_25295, QR97_26600.
9. Lauroyl-CoA <=> 2-trans-Dodecenoyl-CoA. Lauroyl-CoA + FAD <=> 2-trans-Dodecenoyl-CoA + FADH2 (R03857, EC 1.3.8.7, 1.3.8.8). Catalysed by acyl-CoA dehydrogenase: QR97_10210, QR97_21030, QR97_38835, QR97_39565; long-chain-acyl-CoA dehydrogenase: QR97_06900.
10. 2-trans-Dodecenoyl-CoA <=> (S)-3-Hydroxydodecanoyl-CoA. (S)-3-Hydroxydodecanoyl-CoA <=> 2-trans-Dodecenoyl-CoA + H2O (R04170, EC 4.2.1.17). Catalysed by enoyl-CoA hydratase: QR97_08775; 3-hydroxyacyl-CoA dehydrogenase / enoyl-CoA hydratase / 3-hydroxybutyryl-CoA epimerase: QR97_18075.
11. (S)-3-Hydroxydodecanoyl-CoA <=> 3-Oxododecanoyl-CoA. (S)-3-Hydroxydodecanoyl-CoA + NAD+ <=> 3-Oxododecanoyl-CoA + NADH + H+ (R04741, EC 1.1.1.35). Catalysed by 3-hydroxyacyl-CoA dehydrogenase / enoyl-CoA hydratase / 3-hydroxybutyryl-CoA epimerase: QR97_18075.
12. 3-Oxododecanoyl-CoA <=> Decanoyl-CoA + Acetyl-CoA. Decanoyl-CoA + Acetyl-CoA <=> CoA + 3-Oxododecanoyl-CoA (R04742, EC 2.3.1.16). Catalysed by acetyl-CoA acyltransferase: QR97_05445, QR97_22425, QR97_25295, QR97_26600.
13. Decanoyl-CoA <=> trans-Dec-2-enoyl-CoA. Decanoyl-CoA + FAD <=> trans-Dec-2-enoyl-CoA + FADH2 (R04754, EC 1.3.8.7, 1.3.8.8). Catalysed by acyl-CoA dehydrogenase: QR97_10210, QR97_21030, QR97_38835, QR97_39565; long-chain-acyl-CoA dehydrogenase: QR97_06900.
14. trans-Dec-2-enoyl-CoA <=> (S)-Hydroxydecanoyl-CoA. (S)-Hydroxydecanoyl-CoA <=> trans-Dec-2-enoyl-CoA + H2O (R04744, EC 4.2.1.17). Catalysed by enoyl-CoA hydratase: QR97_08775; 3-hydroxyacyl-CoA dehydrogenase / enoyl-CoA hydratase / 3-hydroxybutyryl-CoA epimerase: QR97_18075.
15. (S)-Hydroxydecanoyl-CoA <=> 3-Oxodecanoyl-CoA. Reaction R04743. No gene is listed for this step.
16. 3-Oxodecanoyl-CoA <=> Octanoyl-CoA + Acetyl-CoA. Octanoyl-CoA + Acetyl-CoA <=> CoA + 3-Oxodecanoyl-CoA (R03778, EC 2.3.1.16). Catalysed by acetyl-CoA acyltransferase: QR97_05445, QR97_22425, QR97_25295, QR97_26600.
17. Octanoyl-CoA <=> trans-Oct-2-enoyl-CoA. Octanoyl-CoA + FAD <=> trans-Oct-2-enoyl-CoA + FADH2 (R03777, EC 1.3.8.7, 1.3.8.8). Catalysed by acyl-CoA dehydrogenase: QR97_10210, QR97_21030, QR97_38835, QR97_39565; long-chain-acyl-CoA dehydrogenase: QR97_06900.
18. trans-Oct-2-enoyl-CoA <=> (S)-3-Hydroxyoctanoyl-CoA. (S)-3-Hydroxyoctanoyl-CoA <=> trans-Oct-2-enoyl-CoA + H2O (R04746, EC 4.2.1.17). Catalysed by enoyl-CoA hydratase: QR97_08775; 3-hydroxyacyl-CoA dehydrogenase / enoyl-CoA hydratase / 3-hydroxybutyryl-CoA epimerase: QR97_18075.
19. (S)-3-Hydroxyoctanoyl-CoA <=> 3-Oxooctanoyl-CoA. (S)-3-Hydroxyoctanoyl-CoA + NAD+ <=> 3-Oxooctanoyl-CoA + NADH + H+ (R04745, EC 1.1.1.35). Catalysed by 3-hydroxyacyl-CoA dehydrogenase / enoyl-CoA hydratase / 3-hydroxybutyryl-CoA epimerase: QR97_18075.
20. 3-Oxooctanoyl-CoA <=> Hexanoyl-CoA + Acetyl-CoA. Hexanoyl-CoA + Acetyl-CoA <=> CoA + 3-Oxooctanoyl-CoA (R04747, EC 2.3.1.16). Catalysed by acetyl-CoA acyltransferase: QR97_05445, QR97_22425, QR97_25295, QR97_26600.
21. Hexanoyl-CoA <=> trans-Hex-2-enoyl-CoA. Hexanoyl-CoA + FAD <=> trans-Hex-2-enoyl-CoA + FADH2 (R04751, EC 1.3.8.7, 1.3.8.8). Catalysed by acyl-CoA dehydrogenase: QR97_10210, QR97_21030, QR97_38835, QR97_39565; long-chain-acyl-CoA dehydrogenase: QR97_06900.
22. trans-Hex-2-enoyl-CoA <=> (S)-Hydroxyhexanoyl-CoA. (S)-Hydroxyhexanoyl-CoA <=> trans-Hex-2-enoyl-CoA + H2O (R04749, EC 4.2.1.17). Catalysed by enoyl-CoA hydratase: QR97_08775; 3-hydroxyacyl-CoA dehydrogenase / enoyl-CoA hydratase / 3-hydroxybutyryl-CoA epimerase: QR97_18075.
23. (S)-Hydroxyhexanoyl-CoA <=> 3-Oxohexanoyl-CoA. (S)-Hydroxyhexanoyl-CoA + NAD+ <=> 3-Oxohexanoyl-CoA + NADH + H+ (R04748, EC 1.1.1.35). Catalysed by 3-hydroxyacyl-CoA dehydrogenase / enoyl-CoA hydratase / 3-hydroxybutyryl-CoA epimerase: QR97_18075.
24. 3-Oxohexanoyl-CoA <=> Butanoyl-CoA + Acetyl-CoA. Acetyl-CoA + Butanoyl-CoA <=> CoA + 3-Oxohexanoyl-CoA (R01177, EC 2.3.1.16, 2.3.1.9). Catalysed by acetyl-CoA C-acetyltransferase: QR97_06590, QR97_08440, QR97_18070, QR97_19100, QR97_28385; acetyl-CoA acyltransferase: QR97_05445, QR97_22425, QR97_25295, QR97_26600.
25. Butanoyl-CoA <=> Crotonoyl-CoA. Butanoyl-CoA + FAD <=> FADH2 + Crotonoyl-CoA (R01175, EC 1.3.8.7). Catalysed by acyl-CoA dehydrogenase: QR97_10210, QR97_21030, QR97_38835, QR97_39565.
26. Crotonoyl-CoA <=> (S)-3-Hydroxybutanoyl-CoA. (S)-3-Hydroxybutanoyl-CoA <=> Crotonoyl-CoA + H2O (R03026, EC 4.2.1.17). Catalysed by enoyl-CoA hydratase: QR97_08775; 3-hydroxyacyl-CoA dehydrogenase / enoyl-CoA hydratase / 3-hydroxybutyryl-CoA epimerase: QR97_18075.
27. (S)-3-Hydroxybutanoyl-CoA <=> Acetoacetyl-CoA. (S)-3-Hydroxybutanoyl-CoA + NAD+ <=> Acetoacetyl-CoA + NADH + H+ (R01975, EC 1.1.1.35). Catalysed by 3-hydroxyacyl-CoA dehydrogenase / enoyl-CoA hydratase / 3-hydroxybutyryl-CoA epimerase: QR97_18075.
28. Acetoacetyl-CoA <=> Acetyl-CoA. 2 Acetyl-CoA <=> CoA + Acetoacetyl-CoA (R00238, EC 2.3.1.16, 2.3.1.9). Catalysed by acetyl-CoA C-acetyltransferase: QR97_06590, QR97_08440, QR97_18070, QR97_19100, QR97_28385; acetyl-CoA acyltransferase: QR97_05445, QR97_22425, QR97_25295, QR97_26600.

## Reaction sequence 2
1. Acetyl-CoA + Oxaloacetate <=> Citrate. Citrate + CoA <=> Acetyl-CoA + H2O + Oxaloacetate (R00351, EC 2.3.3.1). Catalysed by citrate synthase: QR97_06735, QR97_15260, QR97_23765, QR97_23770.
2. Citrate <=> Isocitrate. Citrate <=> cis-Aconitate + H2O (R01325, EC 4.2.1.3). Catalysed by aconitate hydratase A / 2-methylisocitrate dehydratase: acnA (QR97_22315). Then: Isocitrate <=> cis-Aconitate + H2O (R01900, EC 4.2.1.3). Catalysed by aconitate hydratase A / 2-methylisocitrate dehydratase: acnA. Alternatively: Citrate <=> Isocitrate (R01324, EC 4.2.1.3). Catalysed by aconitate hydratase A / 2-methylisocitrate dehydratase: acnA.
3. Isocitrate <=> 2-Oxoglutarate. Isocitrate + NADP+ <=> Oxalosuccinate + NADPH + H+ (R01899, EC 1.1.1.42). Catalysed by isocitrate dehydrogenase: QR97_34525. Then: Oxalosuccinate <=> 2-Oxoglutarate + CO2 (R00268, EC 1.1.1.42). Catalysed by isocitrate dehydrogenase: QR97_34525. Alternatively: Isocitrate + NADP+ <=> 2-Oxoglutarate + CO2 + NADPH + H+ (R00267, EC 1.1.1.42). Catalysed by isocitrate dehydrogenase: QR97_34525.
4. 2-Oxoglutarate + Enzyme N6-(lipoyl)lysine => [Dihydrolipoyllysine-residue succinyltransferase] S-succinyldihydrolipoyllysine. 2-Oxoglutarate + Thiamin diphosphate <=> 3-Carboxy-1-hydroxypropyl-ThPP + CO2 (R00621, EC 1.2.4.2). Catalysed by multifunctional 2-oxoglutarate metabolism enzyme: kgd (QR97_21985). Then: 3-Carboxy-1-hydroxypropyl-ThPP + Enzyme N6-(lipoyl)lysine <=> [Dihydrolipoyllysine-residue succinyltransferase] S-succinyldihydrolipoyllysine + Thiamin diphosphate (R03316, EC 1.2.4.2). Catalysed by multifunctional 2-oxoglutarate metabolism enzyme: kgd. Alternatively: 2-Oxoglutarate + Enzyme N6-(lipoyl)lysine <=> [Dihydrolipoyllysine-residue succinyltransferase] S-succinyldihydrolipoyllysine + CO2 (R01700, EC 1.2.4.2). Catalysed by multifunctional 2-oxoglutarate metabolism enzyme: kgd.
5. [Dihydrolipoyllysine-residue succinyltransferase] S-succinyldihydrolipoyllysine => Succinyl-CoA + Enzyme N6-(dihydrolipoyl)lysine. Succinyl-CoA + Enzyme N6-(dihydrolipoyl)lysine <=> CoA + [Dihydrolipoyllysine-residue succinyltransferase] S-succinyldihydrolipoyllysine (R02570, EC 2.3.1.61). Catalysed by multifunctional 2-oxoglutarate metabolism enzyme: kgd.
6. Enzyme N6-(dihydrolipoyl)lysine <=> Enzyme N6-(lipoyl)lysine. Enzyme N6-(dihydrolipoyl)lysine + NAD+ <=> Enzyme N6-(lipoyl)lysine + NADH + H+ (R07618, EC 1.8.1.4). Catalysed by dihydrolipoyl dehydrogenase: QR97_02770, QR97_22780.
- Alternative to steps 4-5: 2-Oxoglutarate <=> Succinyl-CoA. 2 Reduced ferredoxin + Succinyl-CoA + CO2 + 2 H+ <=> 2 Oxidized ferredoxin + 2-Oxoglutarate + CoA (R01197, EC 1.2.7.11, 1.2.7.3). Catalysed by 2-oxoglutarate/2-oxoacid ferredoxin oxidoreductase subunit alpha: QR97_06305; 2-oxoglutarate/2-oxoacid ferredoxin oxidoreductase subunit beta: QR97_06310.
7. Succinyl-CoA <=> Succinate. ATP + Succinate + CoA <=> ADP + Orthophosphate + Succinyl-CoA (R00405, EC 6.2.1.5). Catalysed by succinyl-CoA synthetase alpha subunit: QR97_24895; succinyl-CoA synthetase beta subunit: QR97_24900.
8. Succinate <=> Fumarate. Quinone + Succinate <=> Hydroquinone + Fumarate (R02164, EC 1.3.5.1). Catalysed by succinate dehydrogenase flavoprotein subunit: sdhA (QR97_04675), QR97_14330, sdhA (QR97_34320); succinate dehydrogenase iron-sulfur subunit: QR97_04680, QR97_14325, QR97_34315; succinate dehydrogenase cytochrome b subunit: QR97_14340, QR97_34325; succinate dehydrogenase membrane anchor subunit: QR97_14335.
9. Fumarate <=> (S)-Malate. (S)-Malate <=> Fumarate + H2O (R01082, EC 4.2.1.2). Catalysed by fumarate hydratase, class I: QR97_04870; fumarate hydratase, class II: aspA (QR97_04880).
10. (S)-Malate <=> Oxaloacetate. (S)-Malate + NAD+ <=> Oxaloacetate + NADH + H+ (R00342, EC 1.1.1.37). Catalysed by malate dehydrogenase: QR97_24825.

## Reaction sequence 3
1. beta-D-Glucose 6-phosphate <=> D-Glucono-1,5-lactone 6-phosphate. beta-D-Glucose 6-phosphate + NADP+ <=> D-Glucono-1,5-lactone 6-phosphate + NADPH + H+ (R02736, EC 1.1.1.363, 1.1.1.49). Catalysed by glucose-6-phosphate 1-dehydrogenase: QR97_13655, QR97_26850. Alternatively: beta-D-Glucose 6-phosphate + NAD+ <=> D-Glucono-1,5-lactone 6-phosphate + NADH + H+ (R10907, EC 1.1.1.363). Catalysed by glucose-6-phosphate 1-dehydrogenase: QR97_13655, QR97_26850.
2. D-Glucono-1,5-lactone 6-phosphate <=> 6-Phospho-D-gluconate. D-Glucono-1,5-lactone 6-phosphate + H2O <=> 6-Phospho-D-gluconate (R02035, EC 3.1.1.31). Catalysed by 6-phosphogluconolactonase: QR97_26860.
3. 6-Phospho-D-gluconate <=> D-Ribulose 5-phosphate. 6-Phospho-D-gluconate + NADP+ <=> D-Ribulose 5-phosphate + CO2 + NADPH + H+ (R01528, EC 1.1.1.44). Catalysed by 6-phosphogluconate dehydrogenase: QR97_04280, QR97_13670, QR97_37820. Alternatively: 6-Phospho-D-gluconate + NAD+ <=> D-Ribulose 5-phosphate + CO2 + NADH + H+ (R10221, EC 1.1.1.343). Catalysed by 6-phosphogluconate dehydrogenase: QR97_04280, QR97_13670, QR97_37820.
4. D-Ribulose 5-phosphate <=> D-Xylulose 5-phosphate (R01529, EC 5.1.3.1). Catalysed by ribulose-phosphate 3-epimerase: QR97_29840.
5. From the product of step 3: D-Ribulose 5-phosphate <=> D-Ribose 5-phosphate. D-Ribose 5-phosphate <=> D-Ribulose 5-phosphate (R01056, EC 5.3.1.6). Catalysed by ribose 5-phosphate isomerase B: QR97_24705, QR97_28515.
6. D-Ribose 5-phosphate + D-Xylulose 5-phosphate <=> Sedoheptulose 7-phosphate + D-Glyceraldehyde 3-phosphate. Sedoheptulose 7-phosphate + D-Glyceraldehyde 3-phosphate <=> D-Ribose 5-phosphate + D-Xylulose 5-phosphate (R01641, EC 2.2.1.1). Catalysed by transketolase: QR97_13645, QR97_26840, QR97_30935, QR97_34745.
7. Sedoheptulose 7-phosphate + D-Glyceraldehyde 3-phosphate <=> D-Erythrose 4-phosphate + D-Fructose 6-phosphate (R08575, EC 2.2.1.2). Catalysed by transaldolase: QR97_13650, QR97_26845.
8. D-Erythrose 4-phosphate + D-Xylulose 5-phosphate <=> D-Fructose 6-phosphate + D-Glyceraldehyde 3-phosphate. D-Fructose 6-phosphate + D-Glyceraldehyde 3-phosphate <=> D-Erythrose 4-phosphate + D-Xylulose 5-phosphate (R01067, EC 2.2.1.1). Catalysed by transketolase: QR97_13645, QR97_26840, QR97_30935, QR97_34745.
9. D-Fructose 6-phosphate <=> alpha-D-Glucose 6-phosphate. alpha-D-Glucose 6-phosphate <=> D-Fructose 6-phosphate (R13199, EC 5.3.1.9). Catalysed by glucose-6-phosphate isomerase: QR97_13665, QR97_26910.
10. alpha-D-Glucose 6-phosphate <=> beta-D-Glucose 6-phosphate (R02739, EC 5.3.1.9). Catalysed by glucose-6-phosphate isomerase: QR97_13665, QR97_26910.

## Reaction sequence 4
1. Pyruvate <=> (S)-2-Acetolactate. (S)-2-Acetolactate + CO2 <=> 2 Pyruvate (R00226, EC 2.2.1.6). Catalysed by acetolactate synthase I/II/III large subunit: QR97_06865, QR97_09095; acetolactate synthase I/III small subunit: QR97_09100.
2. (S)-2-Acetolactate <=> 3-Hydroxy-3-methyl-2-oxobutanoic acid (R05071, EC 1.1.1.86). Catalysed by ketol-acid reductoisomerase: QR97_09105.
3. 3-Hydroxy-3-methyl-2-oxobutanoic acid => (R)-2,3-Dihydroxy-3-methylbutanoate. (R)-2,3-Dihydroxy-3-methylbutanoate + NADP+ <=> 3-Hydroxy-3-methyl-2-oxobutanoic acid + NADPH + H+ (R04440, EC 1.1.1.86). Catalysed by ketol-acid reductoisomerase: QR97_09105.
- Alternative to steps 2-3: (S)-2-Acetolactate => (R)-2,3-Dihydroxy-3-methylbutanoate. (R)-2,3-Dihydroxy-3-methylbutanoate + NADP+ <=> (S)-2-Acetolactate + NADPH + H+ (R04439, EC 1.1.1.86). Catalysed by ketol-acid reductoisomerase: QR97_09105.
4. (R)-2,3-Dihydroxy-3-methylbutanoate <=> 3-Methyl-2-oxobutanoic acid. (R)-2,3-Dihydroxy-3-methylbutanoate <=> 3-Methyl-2-oxobutanoic acid + H2O (R04441, EC 4.2.1.9). Catalysed by dihydroxy-acid dehydratase: QR97_26760.
5. 3-Methyl-2-oxobutanoic acid <=> L-Valine. L-Valine + 2-Oxoglutarate <=> 3-Methyl-2-oxobutanoic acid + L-Glutamate (R01214, EC 2.6.1.42). Catalysed by branched-chain amino acid aminotransferase: QR97_09170, QR97_39090.
6. New starting compound: 2-Oxobutanoate <=> (S)-2-Aceto-2-hydroxybutanoate. Pyruvate + 2-Oxobutanoate <=> (S)-2-Aceto-2-hydroxybutanoate + CO2 (R08648, EC 2.2.1.6). Catalysed by acetolactate synthase I/II/III large subunit: QR97_06865, QR97_09095; acetolactate synthase I/III small subunit: QR97_09100.
7. (S)-2-Aceto-2-hydroxybutanoate <=> (R)-3-Hydroxy-3-methyl-2-oxopentanoate (R05069, EC 1.1.1.86). Catalysed by ketol-acid reductoisomerase: QR97_09105.
8. (R)-3-Hydroxy-3-methyl-2-oxopentanoate => (R)-2,3-Dihydroxy-3-methylpentanoate. (R)-2,3-Dihydroxy-3-methylpentanoate + NADP+ <=> (R)-3-Hydroxy-3-methyl-2-oxopentanoate + NADPH + H+ (R05068, EC 1.1.1.86). Catalysed by ketol-acid reductoisomerase: QR97_09105.
9. (R)-2,3-Dihydroxy-3-methylpentanoate <=> (S)-3-Methyl-2-oxopentanoic acid. (R)-2,3-Dihydroxy-3-methylpentanoate <=> (S)-3-Methyl-2-oxopentanoic acid + H2O (R05070, EC 4.2.1.9). Catalysed by dihydroxy-acid dehydratase: QR97_26760.
10. (S)-3-Methyl-2-oxopentanoic acid <=> L-Isoleucine. L-Isoleucine + 2-Oxoglutarate <=> (S)-3-Methyl-2-oxopentanoic acid + L-Glutamate (R02199, EC 2.6.1.42). Catalysed by branched-chain amino acid aminotransferase: QR97_09170, QR97_39090.

## Reaction sequence 5
1. 5-Phospho-alpha-D-ribose 1-diphosphate + L-Glutamine <=> 5-Phosphoribosylamine. 5-Phosphoribosylamine + Diphosphate + L-Glutamate <=> L-Glutamine + 5-Phospho-alpha-D-ribose 1-diphosphate + H2O (R01072, EC 2.4.2.14). Catalysed by amidophosphoribosyltransferase: QR97_17815.
2. 5-Phosphoribosylamine <=> 5'-Phosphoribosylglycinamide. ATP + 5-Phosphoribosylamine + Glycine <=> ADP + Orthophosphate + 5'-Phosphoribosylglycinamide (R04144, EC 6.3.4.13). Catalysed by phosphoribosylamine---glycine ligase: QR97_18890.
3. 5'-Phosphoribosylglycinamide <=> 5'-Phosphoribosyl-N-formylglycinamide. 10-Formyltetrahydrofolate + 5'-Phosphoribosylglycinamide <=> Tetrahydrofolate + 5'-Phosphoribosyl-N-formylglycinamide (R04325, EC 2.1.2.2). Catalysed by phosphoribosylglycinamide formyltransferase 1: QR97_24875.
4. 5'-Phosphoribosyl-N-formylglycinamide <=> 2-(Formamido)-N1-(5'-phosphoribosyl)acetamidine. ATP + 5'-Phosphoribosyl-N-formylglycinamide + L-Glutamine + H2O <=> ADP + Orthophosphate + 2-(Formamido)-N1-(5'-phosphoribosyl)acetamidine + L-Glutamate (R04463, EC 6.3.5.3). Catalysed by phosphoribosylformylglycinamidine synthase subunit PurS: QR97_17840; phosphoribosylformylglycinamidine synthase subunit PurQ / glutaminase: QR97_17835; phosphoribosylformylglycinamidine synthase subunit PurL: QR97_17830.
5. 2-(Formamido)-N1-(5'-phosphoribosyl)acetamidine <=> Aminoimidazole ribotide. ATP + 2-(Formamido)-N1-(5'-phosphoribosyl)acetamidine <=> ADP + Orthophosphate + Aminoimidazole ribotide (R04208, EC 6.3.3.1). Catalysed by phosphoribosylformylglycinamidine cyclo-ligase: QR97_17810, QR97_30605.
6. Aminoimidazole ribotide <=> 5-Carboxyamino-1-(5-phospho-D-ribosyl)imidazole. ATP + Aminoimidazole ribotide + HCO3- <=> ADP + Orthophosphate + 5-Carboxyamino-1-(5-phospho-D-ribosyl)imidazole (R07404, EC 6.3.4.18). Catalysed by 5-(carboxyamino)imidazole ribonucleotide synthase: QR97_00395.
7. 5-Carboxyamino-1-(5-phospho-D-ribosyl)imidazole <=> 1-(5-Phospho-D-ribosyl)-5-amino-4-imidazolecarboxylate (R07405, EC 5.4.99.18). Catalysed by 5-(carboxyamino)imidazole ribonucleotide mutase: QR97_00400.
8. 1-(5-Phospho-D-ribosyl)-5-amino-4-imidazolecarboxylate <=> 1-(5'-Phosphoribosyl)-5-amino-4-(N-succinocarboxamide)-imidazole. ATP + 1-(5-Phospho-D-ribosyl)-5-amino-4-imidazolecarboxylate + L-Aspartate <=> ADP + Orthophosphate + 1-(5'-Phosphoribosyl)-5-amino-4-(N-succinocarboxamide)-imidazole (R04591, EC 6.3.2.6). Catalysed by phosphoribosylaminoimidazole-succinocarboxamide synthase: QR97_17885.
9. 1-(5'-Phosphoribosyl)-5-amino-4-(N-succinocarboxamide)-imidazole <=> 1-(5'-Phosphoribosyl)-5-amino-4-imidazolecarboxamide. 1-(5'-Phosphoribosyl)-5-amino-4-(N-succinocarboxamide)-imidazole <=> Fumarate + 1-(5'-Phosphoribosyl)-5-amino-4-imidazolecarboxamide (R04559, EC 4.3.2.2). Catalysed by adenylosuccinate lyase: QR97_20035.
10. 1-(5'-Phosphoribosyl)-5-amino-4-imidazolecarboxamide <=> 1-(5'-Phosphoribosyl)-5-formamido-4-imidazolecarboxamide. 10-Formyltetrahydrofolate + 1-(5'-Phosphoribosyl)-5-amino-4-imidazolecarboxamide <=> Tetrahydrofolate + 1-(5'-Phosphoribosyl)-5-formamido-4-imidazolecarboxamide (R04560, EC 2.1.2.3). Catalysed by phosphoribosylaminoimidazolecarboxamide formyltransferase / IMP cyclohydrolase: purH (QR97_24870).
11. 1-(5'-Phosphoribosyl)-5-formamido-4-imidazolecarboxamide <=> IMP. IMP + H2O <=> 1-(5'-Phosphoribosyl)-5-formamido-4-imidazolecarboxamide (R01127, EC 3.5.4.10). Catalysed by phosphoribosylaminoimidazolecarboxamide formyltransferase / IMP cyclohydrolase: purH.

## Reaction sequence 6
1. alpha-D-Glucose <=> alpha-D-Glucose 6-phosphate. ATP + alpha-D-Glucose <=> ADP + alpha-D-Glucose 6-phosphate (R01786, EC 2.7.1.2). Catalysed by glucokinase: QR97_15665, QR97_29120, QR97_32320, QR97_32585. Alternatively: Polyphosphate + alpha-D-Glucose <=> Polyphosphate + alpha-D-Glucose 6-phosphate (R02189, EC 2.7.1.63). Catalysed by polyphosphate glucokinase: QR97_04825.
2. alpha-D-Glucose 6-phosphate <=> D-Fructose 6-phosphate. Reaction R13199 (QR97_13665, QR97_26910), as in step 9 of reaction sequence 3.
3. D-Fructose 6-phosphate <=> D-Fructose 1,6-bisphosphate. ATP + D-Fructose 6-phosphate <=> ADP + D-Fructose 1,6-bisphosphate (R00756, EC 2.7.1.11). Catalysed by ATP-dependent phosphofructokinase / diphosphate-dependent phosphofructokinase: QR97_08555, QR97_20240, QR97_29085.
4. D-Fructose 1,6-bisphosphate <=> Glycerone phosphate + D-Glyceraldehyde 3-phosphate (R01068, EC 4.1.2.13). Catalysed by fructose-bisphosphate aldolase, class II: QR97_11700, QR97_32470.
5. Glycerone phosphate <=> D-Glyceraldehyde 3-phosphate. D-Glyceraldehyde 3-phosphate <=> Glycerone phosphate (R01015, EC 5.3.1.1). Catalysed by triosephosphate isomerase (TIM): QR97_26930.
6. D-Glyceraldehyde 3-phosphate <=> 3-Phospho-D-glyceroyl phosphate. D-Glyceraldehyde 3-phosphate + Orthophosphate + NAD+ <=> 3-Phospho-D-glyceroyl phosphate + NADH + H+ (R01061, EC 1.2.1.12). Catalysed by glyceraldehyde 3-phosphate dehydrogenase (phosphorylating): QR97_26940, QR97_34530, QR97_36375.
7. 3-Phospho-D-glyceroyl phosphate <=> 3-Phospho-D-glycerate. ATP + 3-Phospho-D-glycerate <=> ADP + 3-Phospho-D-glyceroyl phosphate (R01512, EC 2.7.2.3). Catalysed by phosphoglycerate kinase: pgk (QR97_26935).
8. 3-Phospho-D-glycerate <=> 2-Phospho-D-glycerate. 2-Phospho-D-glycerate <=> 3-Phospho-D-glycerate (R01518, EC 5.4.2.11). Catalysed by 2,3-bisphosphoglycerate-dependent phosphoglycerate mutase: QR97_15945; 2,3-bisphosphoglycerate-dependent phosphoglycerate mutase: QR97_25715.
9. 2-Phospho-D-glycerate <=> Phosphoenolpyruvate. 2-Phospho-D-glycerate <=> Phosphoenolpyruvate + H2O (R00658, EC 4.2.1.11). Catalysed by enolase 1/2/3: eno (QR97_19180).
10. Phosphoenolpyruvate <=> Pyruvate. ATP + Pyruvate <=> ADP + Phosphoenolpyruvate (R00200, EC 2.7.1.40). Catalysed by pyruvate kinase: QR97_08540, QR97_27360.

## Reaction sequence 7
1. L-Aspartate <=> 4-Phospho-L-aspartate. ATP + L-Aspartate <=> ADP + 4-Phospho-L-aspartate (R00480, EC 2.7.2.4). Catalysed by aspartate kinase: QR97_11820.
2. 4-Phospho-L-aspartate <=> L-Aspartate 4-semialdehyde. L-Aspartate 4-semialdehyde + Orthophosphate + NADP+ <=> 4-Phospho-L-aspartate + NADPH + H+ (R02291, EC 1.2.1.11). Catalysed by aspartate-semialdehyde dehydrogenase: QR97_11825, QR97_24580.
3. L-Aspartate 4-semialdehyde <=> (2S,4S)-4-Hydroxy-2,3,4,5-tetrahydrodipicolinate. L-Aspartate 4-semialdehyde + Pyruvate <=> (2S,4S)-4-Hydroxy-2,3,4,5-tetrahydrodipicolinate + H2O (R10147, EC 4.3.3.7). Catalysed by 4-hydroxy-tetrahydrodipicolinate synthase: QR97_00015, QR97_07940, QR97_25055, QR97_27620.
4. (2S,4S)-4-Hydroxy-2,3,4,5-tetrahydrodipicolinate <=> 2,3,4,5-Tetrahydrodipicolinate. 2,3,4,5-Tetrahydrodipicolinate + NAD+ + H2O <=> (2S,4S)-4-Hydroxy-2,3,4,5-tetrahydrodipicolinate + NADH + H+ (R04198, EC 1.17.1.8). Catalysed by 4-hydroxy-tetrahydrodipicolinate reductase: QR97_00040. Alternatively: 2,3,4,5-Tetrahydrodipicolinate + NADP+ + H2O <=> (2S,4S)-4-Hydroxy-2,3,4,5-tetrahydrodipicolinate + NADPH + H+ (R04199, EC 1.17.1.8). Catalysed by 4-hydroxy-tetrahydrodipicolinate reductase: QR97_00040.
5. 2,3,4,5-Tetrahydrodipicolinate <=> N-Succinyl-2-L-amino-6-oxoheptanedioate. Succinyl-CoA + 2,3,4,5-Tetrahydrodipicolinate + H2O <=> CoA + N-Succinyl-2-L-amino-6-oxoheptanedioate (R04365, EC 2.3.1.117). Catalysed by 2,3,4,5-tetrahydropyridine-2,6-dicarboxylate N-succinyltransferase: QR97_27585.
6. N-Succinyl-2-L-amino-6-oxoheptanedioate <=> N-Succinyl-LL-2,6-diaminoheptanedioate. N-Succinyl-LL-2,6-diaminoheptanedioate + 2-Oxoglutarate <=> N-Succinyl-2-L-amino-6-oxoheptanedioate + L-Glutamate (R04475, EC 2.6.1.17). Catalysed by acetylornithine/N-succinyldiaminopimelate aminotransferase: QR97_29630; N-succinyldiaminopimelate aminotransferase: QR97_11665.
7. N-Succinyl-LL-2,6-diaminoheptanedioate <=> LL-2,6-Diaminoheptanedioate. N-Succinyl-LL-2,6-diaminoheptanedioate + H2O <=> Succinate + LL-2,6-Diaminoheptanedioate (R02734, EC 3.5.1.18). Catalysed by succinyl-diaminopimelate desuccinylase: QR97_04495.
8. LL-2,6-Diaminoheptanedioate <=> meso-2,6-Diaminoheptanedioate (R02735, EC 5.1.1.7). Catalysed by diaminopimelate epimerase: QR97_01000.
9. meso-2,6-Diaminoheptanedioate <=> L-Lysine. meso-2,6-Diaminoheptanedioate <=> L-Lysine + CO2 (R00451, EC 4.1.1.20). Catalysed by diaminopimelate decarboxylase: QR97_00915, QR97_08195, QR97_09960, QR97_15995, QR97_16365.

## Reaction sequence 8
1. Cob(II)yrinate a,c diamide <=> Adenosyl cobyrinate a,c diamide. 2 ATP + 2 Cob(II)yrinate a,c diamide + [Reduced NADPH---hemoprotein reductase] <=> 2 Triphosphate + 2 Adenosyl cobyrinate a,c diamide + [Oxidized NADPH---hemoprotein reductase] (R12184, EC 2.5.1.17). Catalysed by cob(I)alamin adenosyltransferase: QR97_08340; cob(I)alamin adenosyltransferase: QR97_33400.
2. Adenosyl cobyrinate a,c diamide <=> Adenosyl cobyrinate hexaamide. Adenosyl cobyrinate a,c diamide + 4 L-Glutamine + 4 ATP + 4 H2O <=> Adenosyl cobyrinate hexaamide + 4 L-Glutamate + 4 Orthophosphate + 4 ADP (R05225, EC 6.3.5.10). Catalysed by adenosylcobyric acid synthase: QR97_27755.
3. Adenosyl cobyrinate hexaamide <=> Adenosyl cobinamide. ATP + Adenosyl cobyrinate hexaamide + (R)-1-Aminopropan-2-ol <=> ADP + Orthophosphate + Adenosyl cobinamide (R07302, EC 6.3.1.10). Catalysed by adenosylcobinamide-phosphate synthase: QR97_27750.
4. Adenosyl cobinamide <=> Adenosyl cobinamide phosphate. Adenosyl cobinamide + ATP <=> Adenosyl cobinamide phosphate + ADP (R05221, EC 2.7.1.156). Catalysed by adenosylcobinamide kinase / adenosylcobinamide-phosphate guanylyltransferase: QR97_02730. Alternatively: Adenosyl cobinamide + GTP <=> Adenosyl cobinamide phosphate + GDP (R06558, EC 2.7.1.156). Catalysed by adenosylcobinamide kinase / adenosylcobinamide-phosphate guanylyltransferase: QR97_02730.
- Alternative to steps 3-4: Adenosyl cobyrinate hexaamide <=> Adenosyl cobinamide phosphate. Adenosyl cobyrinate hexaamide + D-1-Aminopropan-2-ol O-phosphate + ATP <=> Adenosyl cobinamide phosphate + ADP + Orthophosphate (R06529, EC 6.3.1.10). Catalysed by adenosylcobinamide-phosphate synthase: QR97_27750.
5. Adenosyl cobinamide phosphate <=> Adenosine-GDP-cobinamide. Adenosyl cobinamide phosphate + GTP <=> Adenosine-GDP-cobinamide + Diphosphate (R05222, EC 2.7.7.62). Catalysed by adenosylcobinamide kinase / adenosylcobinamide-phosphate guanylyltransferase: QR97_02730.
6. New starting compound: Dimethylbenzimidazole <=> N1-(5-Phospho-alpha-D-ribosyl)-5,6-dimethylbenzimidazole. Nicotinate D-ribonucleotide + Dimethylbenzimidazole <=> Nicotinate + N1-(5-Phospho-alpha-D-ribosyl)-5,6-dimethylbenzimidazole + H+ (R04148, EC 2.4.2.21). Catalysed by nicotinate-nucleotide--dimethylbenzimidazole phosphoribosyltransferase: QR97_02740, QR97_29765.
7. N1-(5-Phospho-alpha-D-ribosyl)-5,6-dimethylbenzimidazole <=> alpha-Ribazole. N1-(5-Phospho-alpha-D-ribosyl)-5,6-dimethylbenzimidazole + H2O <=> alpha-Ribazole + Orthophosphate (R04594, EC 3.1.3.73). Catalysed by ribonuclease H / adenosylcobalamin/alpha-ribazole phosphatase: QR97_02355.
8. Adenosine-GDP-cobinamide + alpha-Ribazole <=> Cobamide coenzyme. Cobamide coenzyme + GMP <=> Adenosine-GDP-cobinamide + alpha-Ribazole (R05223, EC 2.7.8.26). Catalysed by adenosylcobinamide-GDP ribazoletransferase: QR97_02760.

## Reaction sequence 9
1. Oxaloacetate <=> Phosphoenolpyruvate. GTP + Oxaloacetate <=> GDP + Phosphoenolpyruvate + CO2 (R00431, EC 4.1.1.32). Catalysed by phosphoenolpyruvate carboxykinase (GTP): QR97_17050. Alternatively: ITP + Oxaloacetate <=> IDP + Phosphoenolpyruvate + CO2 (R00726, EC 4.1.1.32). Catalysed by phosphoenolpyruvate carboxykinase (GTP): QR97_17050.
2. Phosphoenolpyruvate <=> 2-Phospho-D-glycerate. Reaction R00658 (eno), as in step 9 of reaction sequence 6.
3. 2-Phospho-D-glycerate <=> 3-Phospho-D-glycerate. Reaction R01518 (QR97_15945, QR97_25715), as in step 8 of reaction sequence 6.
4. 3-Phospho-D-glycerate <=> 3-Phospho-D-glyceroyl phosphate. Reaction R01512 (pgk), as in step 7 of reaction sequence 6.
5. 3-Phospho-D-glyceroyl phosphate <=> D-Glyceraldehyde 3-phosphate. Reaction R01061 (QR97_26940, QR97_34530, QR97_36375), as in step 6 of reaction sequence 6.
6. D-Glyceraldehyde 3-phosphate <=> Glycerone phosphate. Reaction R01015 (QR97_26930), as in step 5 of reaction sequence 6.
7. Glycerone phosphate + D-Glyceraldehyde 3-phosphate <=> D-Fructose 1,6-bisphosphate. Reaction R01068 (QR97_11700, QR97_32470), as in step 4 of reaction sequence 6.
8. D-Fructose 1,6-bisphosphate <=> D-Fructose 6-phosphate. D-Fructose 1,6-bisphosphate + H2O <=> D-Fructose 6-phosphate + Orthophosphate (R00762, EC 3.1.3.11). Catalysed by fructose-1,6-bisphosphatase II: QR97_04855.

## Reaction sequence 10
1. D-Glyceraldehyde 3-phosphate + Pyruvate <=> 1-Deoxy-D-xylulose 5-phosphate. Pyruvate + D-Glyceraldehyde 3-phosphate <=> 1-Deoxy-D-xylulose 5-phosphate + CO2 (R05636, EC 2.2.1.7). Catalysed by 1-deoxy-D-xylulose-5-phosphate synthase: QR97_14700, QR97_22390.
2. 1-Deoxy-D-xylulose 5-phosphate <=> 2-C-Methyl-D-erythritol 4-phosphate. 2-C-Methyl-D-erythritol 4-phosphate + NADP+ <=> 1-Deoxy-D-xylulose 5-phosphate + NADPH + H+ (R05688, EC 1.1.1.267). Catalysed by 1-deoxy-D-xylulose-5-phosphate reductoisomerase: QR97_26675.
3. 2-C-Methyl-D-erythritol 4-phosphate <=> 4-(Cytidine 5'-diphospho)-2-C-methyl-D-erythritol. 2-C-Methyl-D-erythritol 4-phosphate + CTP <=> 4-(Cytidine 5'-diphospho)-2-C-methyl-D-erythritol + Diphosphate (R05633, EC 2.7.7.60). Catalysed by 2-C-methyl-D-erythritol 4-phosphate cytidylyltransferase: QR97_15885.
4. 4-(Cytidine 5'-diphospho)-2-C-methyl-D-erythritol <=> 2-Phospho-4-(cytidine 5'-diphospho)-2-C-methyl-D-erythritol. 4-(Cytidine 5'-diphospho)-2-C-methyl-D-erythritol + ATP <=> 2-Phospho-4-(cytidine 5'-diphospho)-2-C-methyl-D-erythritol + ADP (R05634, EC 2.7.1.148). Catalysed by 4-diphosphocytidyl-2-C-methyl-D-erythritol kinase: QR97_24175.
5. 2-Phospho-4-(cytidine 5'-diphospho)-2-C-methyl-D-erythritol <=> 2-C-Methyl-D-erythritol 2,4-cyclodiphosphate. 2-Phospho-4-(cytidine 5'-diphospho)-2-C-methyl-D-erythritol <=> 2-C-Methyl-D-erythritol 2,4-cyclodiphosphate + CMP (R05637, EC 4.6.1.12). Catalysed by 2-C-methyl-D-erythritol 2,4-cyclodiphosphate synthase: QR97_15880.
6. 2-C-Methyl-D-erythritol 2,4-cyclodiphosphate <=> 1-Hydroxy-2-methyl-2-butenyl 4-diphosphate. 2-C-Methyl-D-erythritol 2,4-cyclodiphosphate + 2 Reduced ferredoxin <=> 1-Hydroxy-2-methyl-2-butenyl 4-diphosphate + H2O + 2 Oxidized ferredoxin (R08689, EC 1.17.7.1). Catalysed by (E)-4-hydroxy-3-methylbut-2-enyl-diphosphate synthase: QR97_14695. Alternatively: 1-Hydroxy-2-methyl-2-butenyl 4-diphosphate + H2O + Oxidized flavodoxin <=> 2-C-Methyl-D-erythritol 2,4-cyclodiphosphate + Reduced flavodoxin (R10859, EC 1.17.7.3). Catalysed by (E)-4-hydroxy-3-methylbut-2-enyl-diphosphate synthase: QR97_14695.

Name of this pathway: Metabolic pathways - Streptomyces sp. PBH53
KEGG pathway stpb01100
Class: Pathway map
